One subsystem of S40_minglc_871_04-11-2021 (andreas-wagner-uzh/community-assembly-2022), a genome-scale metabolic model of an organism or community that the file does not name: 3 reactions.
The model file names no subsystems; reactions are grouped by the subsystem or pathway that their identifiers have in BiGG, VMH, KEGG or MetaCyc, so a group may be only a fragment of its pathway.

1. rxn04669
   2 H+ + Hydroxybenzoquinone → H2O + Chinone  (cytosol)

2. rxn03882
   H2O + CO2 + Phenylphosphate → Phosphate + 4hbz  (cytosol)

3. rxn07626
   H2O + Terephthalate ⇌ Benzoate + H2CO3  (cytosol)

Subsystem: Aminobenzoate degradation